One subsystem of AGORA2 Salmonella enterica subsp enterica serovar Agona str SH11G1113, a genome-scale metabolic model of Salmonella enterica subsp enterica serovar Agona str SH11G1113, version 2.01: 23 reactions and 39 genes.

reaction | equation | compartment | EC | gene rule | PMID
aconitase (half-reaction A, Citrate hydro-lyase) | Citrate <-> cis-Aconitate + Water | cytosol | 4.2.1.3 | F434_RS41070 or ((WP_000099463.1 or F434_RS32515) and F434_RS32515) | -
aconitase (half-reaction B, Isocitrate hydro-lyase) | cis-Aconitate + Water <-> Isocitrate | cytosol | 4.2.1.3 | F434_RS41070 or (F434_RS32515 and (WP_000099463.1 or F434_RS32515)) | -
isocitrate dehydrogenase NAD irreversible | Isocitrate + Nicotinamide adenine dinucleotide -> 2-Oxoglutarate + Carbon dioxide + Nicotinamide adenine dinucleotide - reduced | cytosol | - | - | -
2-oxoglutarate dehydrogenase | 2-Oxoglutarate + proton + Thiamine diphosphate -> 3-Carboxy-1-hydroxypropyl-ThPP + Carbon dioxide | cytosol | 1.2.4.2 | 1263410.4.2895_12.peg or 1263410.4.2896_11.peg or 1263410.4.3473_13.peg | -
3-Carboxy-1-hydroxypropyl-ThPP:lipoamide | 3-Carboxy-1-hydroxypropyl-ThPP + lipoamide <-> S-Succinyldihydrolipoamide + Thiamine diphosphate | cytosol | 1.2.4.2 | 1263410.4.2895_12.peg or 1263410.4.2896_11.peg or 1263410.4.3473_13.peg | -
Isocitrate Dehydrogenase (NADP) | Isocitrate + Nicotinamide adenine dinucleotide phosphate -> 2-Oxoglutarate + Carbon dioxide + Nicotinamide adenine dinucleotide phosphate - reduced | cytosol | 1.1.1.42 | 1263410.4.469_7.peg | -
Isocitrate lyase | Isocitrate -> glyoxylate + Succinate | cytosol | 4.1.3.1 | 1263410.4.1088_41.peg | -
succinate dehydrogenase | Flavin adenine dinucleotide oxidized + Succinate -> Flavin adenine dinucleotide reduced + Fumarate | cytosol | - | - | -
fumarate reductase | Fumarate + Menaquinol 8 -> Menaquinone 8 + Succinate | cytosol | 1.3.99.1 | 1263410.4.4198_26.peg or 1263410.4.4199_24.peg or 1263410.4.4201_22.peg | -
succinate dehydrogenase (irreversible) (menaquinone8) | Menaquinone 8 + Succinate -> Fumarate + Menaquinol 8 | cytosol | - | 1263410.4.2899_33.peg or 1263410.4.2900_29.peg | -
fumarate reductase | 2-Demethylmenaquinol 8 + Fumarate -> 2-Demethylmenaquinone 8 + Succinate | cytosol | 1.3.99.1 | 1263410.4.4198_26.peg or 1263410.4.4199_24.peg or 1263410.4.4201_22.peg | -
succinate dehydrogenase (irreversible) | Ubiquinone-8 + Succinate -> Fumarate + Ubiquinol-8 | cytosol | 1.3.5.2 | 1263410.4.2899_33.peg or 1263410.4.2900_29.peg | -
fumarate reductase | Fumarate + Ubiquinol-8 -> Ubiquinone-8 + Succinate | cytosol | 1.3.99.1 | - | -
succinyl-CoA synthetase (ADP-forming) | ATP + Coenzyme A + Succinate <-> ADP + hydrogenphosphate + Succinyl-CoA | cytosol | 6.2.1.5 | 1263410.4.2893_20.peg or 1263410.4.2894_21.peg | -
succinyl-CoA:enzyme N6-(dihydrolipoyl)lysine S-succinyltransferase, irreversible | dihydrolipoamide + Succinyl-CoA -> S-Succinyldihydrolipoamide + Coenzyme A | cytosol | - | 1263410.4.2895_12.peg or 1263410.4.2896_11.peg or 1263410.4.3473_13.peg | -
Fumarase | Fumarate + Water <-> L-malate | cytosol | 4.2.1.2 | 1263410.4.2652_36.peg or 1263410.4.2653_34.peg or 1263410.4.4144_35.peg or 1263410.4.4184_36.peg | -
Malate Dehydrogenase | L-malate + Nicotinamide adenine dinucleotide <-> proton + Nicotinamide adenine dinucleotide - reduced + Oxaloacetate | cytosol | 1.1.1.299, 1.1.1.37 | 1263410.4.2032_38.peg | -
ITP oxaloacetate carboxy lyase adding ITP phosphoenolpyruvate forming, irreversible | ITP(3-) + Oxaloacetate -> Carbon dioxide + IDP(3-) + Phosphoenolpyruvate | cytosol | - | WP_006494236.1 or F434_RS46725 | -
Oxaloacetate synthase, reversible | Citrate + Coenzyme A + proton <-> Acetyl-CoA + Water + Oxaloacetate | cytosol | 2.3.3.1, 2.3.3.3, 4.1.3.7 | 1263410.4.2901.peg | -
phosphoenolpyruvate carboxykinase | ATP + Oxaloacetate -> ADP + Carbon dioxide + Phosphoenolpyruvate | cytosol | 4.1.1.49 | F434_RS43125 | -
malic enzyme (NAD) | L-malate + Nicotinamide adenine dinucleotide -> Carbon dioxide + Nicotinamide adenine dinucleotide - reduced + Pyruvate | cytosol | 1.1.1.38 | F434_RS36635 or WP_000450515.1 | -
Citrate Lyase | Citrate -> Acetate + Oxaloacetate | cytosol | 4.1.3.6 | (F434_RS28800 or F434_RS46010) or (F434_RS46015 or F434_RS28795) or (F434_RS28805 or F434_RS46005) | -
succinate dehyrdogenase | Flavin adenine dinucleotide reduced + Ubiquinone-8 <-> Flavin adenine dinucleotide oxidized + Ubiquinol-8 | cytosol | 1.3.99.1 | ((F434_RS38320 or F434_RS44395) and (WP_000775561.1 or F434_RS44400 or F434_RS38325)) or F434_RS38335 or F434_RS38330 | -

Subsystem: Citric acid cycle